One subsystem of AGORA2 Erysipelatoclostridium nov ERR2221185, a genome-scale metabolic model of Erysipelatoclostridium nov ERR2221185, version 2.01: 3 reactions and 5 genes.

1. biotin-carboxyl-carrier-protein:carbon-dioxide ligase (ADP-forming)
   Holocarboxylase (biotin covalent bound to Lys residue of apoC) + ATP + Bicarbonate => ADP + Carboxybiotin-carboxyl-carrier protein + H+ + phosphate  (cytosol)
   Genes: ERR2221185.contigs.RAST.CDS.912 and unknown gene and ERR2221185.contigs.RAST.CDS.881 and ERR2221185.contigs.RAST.CDS.911

2. dethiobiotin synthase, EC 6.3.3.3
   ATP + CO2 + 7,8-Diaminononanoate => ADP + Dethiobiotin + 3 H+ + phosphate  (cytosol)
   Genes: ERR2221185.contigs.RAST.CDS.884

3. Biotin synthase, EC 2.8.1.6
   S-Adenosyl-L-methionine + Dethiobiotin + Sulfur => Biotin + 5-Deoxyadenosine + H+ + L-methionine  (cytosol)
   Genes: ERR2221185.contigs.RAST.CDS.883

Genes: ERR2221185.contigs.RAST.CDS.912, ERR2221185.contigs.RAST.CDS.881, ERR2221185.contigs.RAST.CDS.911, ERR2221185.contigs.RAST.CDS.883, ERR2221185.contigs.RAST.CDS.884

Subsystem: Biotin metabolism